KBase model GCF_000196295.1: Reactions with no subsystem (part 2 of 2)
Organism: Neisseria lactamica 020-06
202 reactions and 158 genes.

94. 13-methyl-3-oxo-tetra-decanoyl-ACP:NADP+ oxidoreductase (rxn05401_c0), EC 1.1.1.0
   NADPH + H+ + 13-methyl-3-oxo-tetra-decanoyl-ACP ⇌ NADP + 13-methyl-3-hydroxy-tetra-decanoyl-ACP  (cytosol)
   Genes: NLA_RS09670

95. 13-methyl-3-hydroxy-tetra-decanoyl-ACP hydro-lyase (rxn05402_c0), EC 4.2.1.0
   13-methyl-3-hydroxy-tetra-decanoyl-ACP → H2O + 13-methyl-trans-tetra-dec-2-enoyl-ACP  (cytosol)

96. 13-methyl-trans-tetra-dec-2-enoyl-ACP:NAD+ oxidoreductase (A-specific) (rxn05443_c0), EC 1.3.1.0
   NADH + H+ + 13-methyl-trans-tetra-dec-2-enoyl-ACP → NAD + 13-methyl-tetra-decanoyl-ACP  (cytosol)
   Genes: NLA_RS02075

97. 13-methyl-tetra-decanoyl-ACP:malonyl-[acyl-carrier-protein] C-acyltransferase (decarboxylating) (rxn05404_c0), EC 2.3.1.0
   Malonyl-acyl-carrierprotein- + 13-methyl-tetra-decanoyl-ACP → CO2 + ACP + 15-methyl-3-oxo-hexa-decanoyl-ACP  (cytosol)
   Genes: NLA_RS00995 and NLA_RS09640

98. 15-methyl-3-oxo-hexa-decanoyl-ACP:NADP+ oxidoreductase (rxn05405_c0), EC 1.1.1.0
   NADPH + H+ + 15-methyl-3-oxo-hexa-decanoyl-ACP ⇌ NADP + 15-methyl-3-hydroxy-hexa-decanoyl-ACP  (cytosol)
   Genes: NLA_RS09670

99. 15-methyl-3-hydroxy-hexa-decanoyl-ACP hydro-lyase (rxn05406_c0), EC 4.2.1.0
   15-methyl-3-hydroxy-hexa-decanoyl-ACP → H2O + 15-methyl-trans-hexa-dec-2-enoyl-ACP  (cytosol)

100. 15-methyl-trans-hexa-dec-2-enoyl-ACP:NAD+ oxidoreductase (A-specific) (rxn05444_c0), EC 1.3.1.0
   NADH + H+ + 15-methyl-trans-hexa-dec-2-enoyl-ACP → NAD + 15-methyl-hexa-decanoyl-ACP  (cytosol)
   Genes: NLA_RS02075

101. 4-methyl-3-oxo-pentanoyl-ACP:NADP+ oxidoreductase (rxn05410_c0), EC 1.1.1.0
   NADPH + H+ + 4-methyl-3-oxo-pentanoyl-ACP ⇌ NADP + 4-methyl-3-hydroxy-pentanoyl-ACP  (cytosol)
   Genes: NLA_RS09670

102. 4-methyl-3-oxo-hexanoyl-ACP:NADP+ oxidoreductase (rxn05360_c0), EC 1.1.1.0
   NADPH + H+ + 4-methyl-3-oxo-hexanoyl-ACP ⇌ NADP + 4-methyl-3-hydroxy-hexanoyl-ACP  (cytosol)
   Genes: NLA_RS09670

103. 4-methyl-3-hydroxy-hexanoyl-ACP hydro-lyase (rxn05361_c0), EC 4.2.1.0
   4-methyl-3-hydroxy-hexanoyl-ACP → H2O + 4-methyl-trans-hex-2-enoyl-ACP  (cytosol)

104. 4-methyl-trans-hex-2-enoyl-ACP:NAD+ oxidoreductase (A-specific) (rxn05433_c0), EC 1.3.1.0
   NADH + H+ + 4-methyl-trans-hex-2-enoyl-ACP → NAD + 4-methyl-hexanoyl-ACP  (cytosol)
   Genes: NLA_RS02075

105. 4-methyl-hexanoyl-ACP:malonyl-[acyl-carrier-protein] C-acyltransferase (decarboxylating) (rxn05363_c0), EC 2.3.1.0
   Malonyl-acyl-carrierprotein- + 4-methyl-hexanoyl-ACP → CO2 + ACP + 6-methyl-3-oxo-octanoyl-ACP  (cytosol)
   Genes: NLA_RS09640 and NLA_RS00995

106. 6-methyl-3-oxo-octanoyl-ACP:NADP+ oxidoreductase (rxn05364_c0), EC 1.1.1.0
   NADPH + H+ + 6-methyl-3-oxo-octanoyl-ACP ⇌ NADP + 6-methyl-3-hydroxy-octanoyl-ACP  (cytosol)
   Genes: NLA_RS09670

107. 6-methyl-3-hydroxy-octanoyl-ACP hydro-lyase (rxn05365_c0), EC 4.2.1.0
   6-methyl-3-hydroxy-octanoyl-ACP → H2O + 6-methyl-trans-oct-2-enoyl-ACP  (cytosol)

108. 6-methyl-trans-oct-2-enoyl-ACP:NAD+ oxidoreductase (A-specific) (rxn05434_c0), EC 1.3.1.0
   NADH + H+ + 6-methyl-trans-oct-2-enoyl-ACP → NAD + 6-methyl-octanoyl-ACP  (cytosol)
   Genes: NLA_RS02075

109. 6-methyl-octanoyl-ACP:malonyl-[acyl-carrier-protein] C-acyltransferase (decarboxylating) (rxn05367_c0), EC 2.3.1.0
   Malonyl-acyl-carrierprotein- + 6-methyl-octanoyl-ACP → CO2 + ACP + 8-methyl-3-oxo-decanoyl-ACP  (cytosol)
   Genes: NLA_RS00995 and NLA_RS09640

110. 8-methyl-3-oxo-decanoyl-ACP:NADP+ oxidoreductase (rxn05368_c0), EC 1.1.1.0
   NADPH + H+ + 8-methyl-3-oxo-decanoyl-ACP ⇌ NADP + 8-methyl-3-hydroxy-decanoyl-ACP  (cytosol)
   Genes: NLA_RS09670

111. 8-methyl-3-hydroxy-decanoyl-ACP hydro-lyase (rxn05369_c0), EC 4.2.1.0
   8-methyl-3-hydroxy-decanoyl-ACP → H2O + 8-methyl-trans-dec-2-enoyl-ACP  (cytosol)

112. 8-methyl-trans-dec-2-enoyl-ACP:NAD+ oxidoreductase (A-specific) (rxn05435_c0), EC 1.3.1.0
   NADH + H+ + 8-methyl-trans-dec-2-enoyl-ACP → NAD + 8-methyl-decanoyl-ACP  (cytosol)
   Genes: NLA_RS02075

113. 8-methyl-decanoyl-ACP:malonyl-[acyl-carrier-protein] C-acyltransferase (decarboxylating) (rxn05371_c0), EC 2.3.1.0
   Malonyl-acyl-carrierprotein- + 8-methyl-decanoyl-ACP → CO2 + ACP + 10-methyl-3-oxo-dodecanoyl-ACP  (cytosol)
   Genes: NLA_RS09640 and NLA_RS00995

114. 10-methyl-3-oxo-dodecanoyl-ACP:NADP+ oxidoreductase (rxn05372_c0), EC 1.1.1.0
   NADPH + H+ + 10-methyl-3-oxo-dodecanoyl-ACP ⇌ NADP + 10-methyl-3-hydroxy-dodecanoyl-ACP  (cytosol)
   Genes: NLA_RS09670

115. 10-methyl-3-hydroxy-dodecanoyl-ACP hydro-lyase (rxn05373_c0), EC 4.2.1.0
   10-methyl-3-hydroxy-dodecanoyl-ACP → H2O + 10-methyl-trans-dodec-2-enoyl-ACP  (cytosol)

116. 10-methyl-trans-dodec-2-enoyl-ACP:NAD+ oxidoreductase (A-specific) (rxn05436_c0), EC 1.3.1.0
   NADH + H+ + 10-methyl-trans-dodec-2-enoyl-ACP → NAD + 10-methyl-dodecanoyl-ACP  (cytosol)
   Genes: NLA_RS02075

117. 10-methyl-dodecanoyl-ACP:malonyl-[acyl-carrier-protein] C-acyltransferase (decarboxylating) (rxn05375_c0), EC 2.3.1.0
   Malonyl-acyl-carrierprotein- + 10-methyl-dodecanoyl-ACP → CO2 + ACP + 12-methyl-3-oxo-tetra-decanoyl-ACP  (cytosol)
   Genes: NLA_RS09640 and NLA_RS00995

118. 12-methyl-3-oxo-tetra-decanoyl-ACP:NADP+ oxidoreductase (rxn05376_c0), EC 1.1.1.0
   NADPH + H+ + 12-methyl-3-oxo-tetra-decanoyl-ACP ⇌ NADP + 12-methyl-3-hydroxy-tetra-decanoyl-ACP  (cytosol)
   Genes: NLA_RS09670

119. 12-methyl-3-hydroxy-tetra-decanoyl-ACP hydro-lyase (rxn05377_c0), EC 4.2.1.0
   12-methyl-3-hydroxy-tetra-decanoyl-ACP → H2O + 12-methyl-trans-tetra-dec-2-enoyl-ACP  (cytosol)

120. 12-methyl-trans-tetra-dec-2-enoyl-ACP:NAD+ oxidoreductase (A-specific) (rxn05437_c0), EC 1.3.1.0
   NADH + H+ + 12-methyl-trans-tetra-dec-2-enoyl-ACP → NAD + 12-methyl-tetra-decanoyl-ACP  (cytosol)
   Genes: NLA_RS02075

121. 12-methyl-tetra-decanoyl-ACP:malonyl-[acyl-carrier-protein] C-acyltransferase (decarboxylating) (rxn05379_c0), EC 2.3.1.0
   Malonyl-acyl-carrierprotein- + 12-methyl-tetra-decanoyl-ACP → CO2 + ACP + 14-methyl-3-oxo-hexa-decanoyl-ACP  (cytosol)
   Genes: NLA_RS09640 and NLA_RS00995

122. 14-methyl-3-oxo-hexa-decanoyl-ACP:NADP+ oxidoreductase (rxn05380_c0), EC 1.1.1.0
   NADPH + H+ + 14-methyl-3-oxo-hexa-decanoyl-ACP ⇌ NADP + 14-methyl-3-hydroxy-hexa-decanoyl-ACP  (cytosol)
   Genes: NLA_RS09670

123. 14-methyl-3-hydroxy-hexa-decanoyl-ACP hydro-lyase (rxn05381_c0), EC 4.2.1.0
   14-methyl-3-hydroxy-hexa-decanoyl-ACP → H2O + 14-methyl-trans-hexa-dec-2-enoyl-ACP  (cytosol)

124. 14-methyl-trans-hexa-dec-2-enoyl-ACP:NAD+ oxidoreductase (A-specific) (rxn05438_c0), EC 1.3.1.0
   NADH + H+ + 14-methyl-trans-hexa-dec-2-enoyl-ACP → NAD + 14-methyl-hexa-decanoyl-ACP  (cytosol)
   Genes: NLA_RS02075

125. citrate hydroxymutase (rxn00973_c0), EC 4.2.1.3
   Citrate ⇌ Isocitrate  (cytosol)
   Genes: NLA_RS03790

126. (S,S)-Butane-2,3-diol:NAD+ oxidoreductase (rxn02632_c0)
   NAD + (S,S)-2,3-Butanediol ⇌ NADH + H+ + (S)-Acetoin  (cytosol)
   Genes: NLA_RS08440

127. DNA replication (rxn13783_c0)
   → DNA replication  (cytosol)
   Genes: NLA_RS04120 and NLA_RS08760 and NLA_RS09560 and NLA_RS08185 and NLA_RS03930 and NLA_RS00935 and NLA_RS08725 and NLA_RS04300 and NLA_RS07605 and NLA_RS09120 and NLA_RS00305 and NLA_RS06565 and NLA_RS09565 and NLA_RS07775 and NLA_RS07930 and NLA_RS03620 and NLA_RS01050 and NLA_RS03165 and NLA_RS06410

128. rxn12008 (rxn12008_c0), EC 2.5.1.-
   Isopentenyldiphosphate + all-trans-Heptaprenyl diphosphate → PPi + H+ + Farnesylfarnesylgeraniol  (cytosol)
   Genes: NLA_RS02015

129. aminopeptidase (rxn12637_c0), EC 3.4.13.18
   H2O + gly-asp-L ⇌ Glycine + L-Aspartate  (cytosol)
   Genes: NLA_RS01205 or NLA_RS03805 or NLA_RS02825

130. Gly-Phe aminopeptidase (rxn12846_c0), EC 3.4.11.2
   H2O + Gly-Phe ⇌ Glycine + L-Phenylalanine  (cytosol)
   Genes: NLA_RS01205 or NLA_RS03805 or NLA_RS02825

131. aminopeptidase (rxn12641_c0), EC 3.4.13.18
   H2O + L-alanylglycine ⇌ Glycine + L-Alanine  (cytosol)
   Genes: NLA_RS01205 or NLA_RS03805 or NLA_RS02825

132. Gly-Try aminopeptidase (rxn12847_c0), EC 3.4.11.2
   H2O + Gly-Tyr ⇌ Glycine + L-Tyrosine  (cytosol)
   Genes: NLA_RS01205 or NLA_RS03805 or NLA_RS02825

133. aminopeptidase (rxn12646_c0), EC 3.4.13.18
   H2O + Gly-Gln ⇌ Glycine + L-Glutamine  (cytosol)
   Genes: NLA_RS01205 or NLA_RS03805 or NLA_RS02825

134. Gly-Cys aminopeptidase (rxn12844_c0), EC 3.4.11.2
   H2O + Gly-Cys ⇌ Glycine + L-Cysteine  (cytosol)
   Genes: NLA_RS01205 or NLA_RS03805 or NLA_RS02825

135. methionyl aminopeptidase (rxn12634_c0)
   H2O + gly-glu-L ⇌ L-Glutamate + Glycine  (cytosol)
   Genes: NLA_RS01205 or NLA_RS03805 or NLA_RS02825

136. 10-Formyltetrahydrofolate:L-glutamate ligase (ADP-forming) (rxn01210_c0), EC 6.3.2.12, 6.3.2.17
   ATP + L-Glutamate + 10-Formyltetrahydrofolate → ADP + Phosphate + H+ + 10-Formyl-THF-L-glutamate  (cytosol)
   Genes: NLA_RS08005

137. methionyl aminopeptidase (rxn12640_c0)
   H2O + ala-L-glu-L ⇌ L-Glutamate + L-Alanine  (cytosol)
   Genes: NLA_RS01205 or NLA_RS03805 or NLA_RS02825

138. 4-Hydroxy-L-glutamate:2-oxoglutarate aminotransferase (rxn02339_c0), EC 2.6.1.23
   2-Oxoglutarate + 4-Hydroxy-L-glutamate ⇌ L-Glutamate + 4-Hydroxy-2-oxoglutarate  (cytosol)
   Genes: NLA_RS08785

139. methionyl aminopeptidase (rxn12644_c0)
   H2O + ala-L-Thr-L ⇌ L-Alanine + L-Threonine  (cytosol)
   Genes: NLA_RS01205 or NLA_RS03805 or NLA_RS02825

140. aminopeptidase (rxn12639_c0), EC 3.4.13.18
   H2O + Ala-Gln ⇌ L-Alanine + L-Glutamine  (cytosol)
   Genes: NLA_RS01205 or NLA_RS03805 or NLA_RS02825

141. aminopeptidase (rxn12633_c0), EC 3.4.13.18
   H2O + ala-L-asp-L ⇌ L-Alanine + L-Aspartate  (cytosol)
   Genes: NLA_RS01205 or NLA_RS03805 or NLA_RS02825

142. aminopeptidase (rxn12642_c0), EC 3.4.13.18
   H2O + Ala-His ⇌ L-Alanine + L-Histidine  (cytosol)
   Genes: NLA_RS01205 or NLA_RS03805 or NLA_RS02825

143. methionyl aminopeptidase (rxn12636_c0)
   H2O + H+ + met-L-ala-L ⇌ L-Alanine + L-Methionine  (cytosol)
   Genes: NLA_RS01205 or NLA_RS03805 or NLA_RS02825

144. aminopeptidase (rxn12635_c0), EC 3.4.13.18
   H2O + Gly-Met ⇌ Glycine + L-Methionine  (cytosol)
   Genes: NLA_RS01205 or NLA_RS03805 or NLA_RS02825

145. Gly-Leu aminopeptidase (rxn12845_c0), EC 3.4.11.2
   H2O + Gly-Leu ⇌ Glycine + L-Leucine  (cytosol)
   Genes: NLA_RS01205 or NLA_RS03805 or NLA_RS02825

146. methionyl aminopeptidase (rxn12645_c0)
   H2O + gly-asn-L ⇌ Glycine + L-Asparagine  (cytosol)
   Genes: NLA_RS01205 or NLA_RS03805 or NLA_RS02825

147. Methyltransferase (rxn11944_c0), EC 2.1.1.-
   S-Adenosyl-homocysteine + H+ + 5-Methyltetrahydropteroyltri-L-glutamate ⇌ S-Adenosyl-L-methionine + Tetrahydropteroyltri-L-glutamate  (cytosol)
   Genes: NLA_RS06870

148. Spermidine synthase (rxn13085_c0)
   S-Adenosyl-L-methionine + Putrescine → CO2 + 5-Methylthioadenosine + Spermidine  (cytosol)

149. S-Adenosyl-L-methionine hydrolase (rxn00125_c0), EC 3.3.1.2
   H+ + 5-Methylthioadenosine + L-Homoserine → H2O + S-Adenosyl-L-methionine  (cytosol)

150. NAD kinase (dTTP) (rxn10060_c0), EC 2.7.1.23
   NAD + TTP ⇌ NADP + H+ + dTDP  (cytosol)
   Genes: NLA_RS07420

151. methionyl aminopeptidase (rxn12638_c0)
   H2O + gly-pro-L → Glycine + L-Proline  (cytosol)
   Genes: NLA_RS01205 or NLA_RS03805 or NLA_RS02825

152. (S)-2-methylbutanoyl-CoA:oxygen 2,3-oxidoreductase (rxn02268_c0), EC 1.3.99.2
   O2 + 2 2-Methylbutyryl-CoA → 2 H2O + 2 Tiglyl-CoA  (cytosol)
   Genes: NLA_RS06435

153. FACOAL150(anteiso) (rxn05248_c0), EC 6.2.1.3
   ATP + CoA + fa4 → PPi + AMP + fa4coa  (cytosol)
   Genes: NLA_RS05760 and NLA_RS03875

154. NCAIR synthetase and NCAIR mutase (rxn05229_c0)
   ATP + H2CO3 + AIR → ADP + Phosphate + H+ + 5'-Phosphoribosyl-4-carboxy-5-aminoimidazole  (cytosol)
   Genes: NLA_RS04885 and NLA_RS06540

155. 14-methyl-trans-pentadec-2-enoyl-ACP:NAD+ oxidoreductase (A-specific) (rxn05450_c0), EC 1.3.1.0
   NADH + H+ + 14-methyl-trans-pentadec-2-enoyl-ACP → NAD + 14-methyl-pentadecanoyl-ACP  (cytosol)
   Genes: NLA_RS02075

156. 4-amino-5-hydroxymethyl-2-methylpyrimidine synthetase (rxn09997_c0)
   H2O + AIR ⇌ 0.5 O2 + Phosphate + H+ + Glycolaldehyde + Toxopyrimidine  (cytosol)
   Genes: NLA_RS01795

157. Acetyl-CoA:carbon-dioxide ligase (ADP-forming) (rxn06673_c0), EC 6.4.1.2
   Acetyl-CoA + Carboxybiotin-carboxyl-carrier protein → Malonyl-CoA + Holo-[carboxylase]  (cytosol)
   Genes: NLA_RS08110 and NLA_RS05090

158. 10-methyl-trans-undec-2-enoyl-ACP:NAD+ oxidoreductase (A-specific) (rxn05448_c0), EC 1.3.1.0
   NADH + H+ + 10-methyl-trans-undec-2-enoyl-ACP → NAD + 10-methyl-undecanoyl-ACP  (cytosol)
   Genes: NLA_RS02075

159. 10-methyl-undecanoyl-ACP:malonyl-[acyl-carrier-protein] C-acyltransferase (decarboxylating) (rxn05425_c0), EC 2.3.1.0
   Malonyl-acyl-carrierprotein- + 10-methyl-undecanoyl-ACP → CO2 + ACP + 12-methyl-3-oxo-tridecanoyl-ACP  (cytosol)
   Genes: NLA_RS00995 and NLA_RS09640

160. 12-methyl-3-oxo-tridecanoyl-ACP:NADP+ oxidoreductase (rxn05426_c0), EC 1.1.1.0
   NADPH + H+ + 12-methyl-3-oxo-tridecanoyl-ACP ⇌ NADP + 12-methyl-3-hydroxy-tridecanoyl-ACP  (cytosol)
   Genes: NLA_RS09670

161. 6-methyl-trans-hept-2-enoyl-ACP:NAD+ oxidoreductase (A-specific) (rxn05446_c0), EC 1.3.1.0
   NADH + H+ + 6-methyl-trans-hept-2-enoyl-ACP → NAD + 6-methyl-heptanoyl-ACP  (cytosol)
   Genes: NLA_RS02075

162. 6-methyl-heptanoyl-ACP:malonyl-[acyl-carrier-protein] C-acyltransferase (decarboxylating) (rxn05417_c0), EC 2.3.1.0
   Malonyl-acyl-carrierprotein- + 6-methyl-heptanoyl-ACP → CO2 + ACP + 8-methyl-3-oxo-nonanoyl-ACP  (cytosol)
   Genes: NLA_RS00995 and NLA_RS09640

163. 8-methyl-3-oxo-nonanoyl-ACP:NADP+ oxidoreductase (rxn05418_c0), EC 1.1.1.0
   NADPH + H+ + 8-methyl-3-oxo-nonanoyl-ACP ⇌ NADP + 8-methyl-3-hydroxy-nonanoyl-ACP  (cytosol)
   Genes: NLA_RS09670

164. guanylate kinase (GMP:dATP) (rxn09562_c0)
   H+ + dATP + GMP ⇌ GDP + dADP  (cytosol)
   Genes: NLA_RS03275

165. RNA transcription (rxn13784_c0)
   → RNA transcription  (cytosol)
   Genes: NLA_RS00595 and NLA_RS08510 and NLA_RS00385 and NLA_RS05435 and NLA_RS00390 and NLA_RS03925 and NLA_RS08070 and NLA_RS09575 and NLA_RS03410

166. Ferrocytochrome-c:oxygen oxidoreductase (rxn00058_c0), EC 1.7.2.1, 1.9.3.1
   O2 + 4 H+ + 4 Cytochrome c2+ ⇌ 2 H2O + 4 Cytochrome c3+  (cytosol)
   Genes: NLA_RS02905 or NLA_RS02900 or NLA_RS02895

167. aminopeptidase (rxn12643_c0), EC 3.4.13.18
   H2O + Ala-Leu → L-Alanine + L-Leucine  (cytosol)
   Genes: NLA_RS01205 or NLA_RS03805 or NLA_RS02825

168. FACOAL170(anteiso) (rxn05251_c0), EC 6.2.1.3
   ATP + CoA + fa12 → PPi + AMP + fa12coa  (cytosol)
   Genes: NLA_RS05760 and NLA_RS03875

169. Protein biosynthesis (rxn13782_c0)
   → Protein biosynthesis  (cytosol)
   Genes: NLA_RS08415 and NLA_RS06180 and NLA_RS07855 and NLA_RS09480 and NLA_RS09715 and NLA_RS07835 and NLA_RS00525 and NLA_RS10615 and NLA_RS06175 and NLA_RS00650 and NLA_RS07850 and NLA_RS00475 and NLA_RS00600 and NLA_RS04110 and NLA_RS00440 and NLA_RS00470 and NLA_RS01425 and NLA_RS01250 and NLA_RS00510 and NLA_RS00515 and NLA_RS00580 and NLA_RS08515 and NLA_RS00550 and NLA_RS04255 and NLA_RS00530 and NLA_RS02775 and NLA_RS06880 and NLA_RS00495 and NLA_RS03650 and NLA_RS00540 and NLA_RS00505 and NLA_RS00560 and NLA_RS02670 and NLA_RS02005 and NLA_RS06885 and NLA_RS00490 and NLA_RS00435 and NLA_RS05990 and NLA_RS09835 and NLA_RS09500 and NLA_RS09210 and NLA_RS00535 and NLA_RS02010 and NLA_RS07870 and NLA_RS09570 and NLA_RS00025 and NLA_RS07860 and NLA_RS02685 and NLA_RS09800 and NLA_RS00590 and NLA_RS00375 and NLA_RS01990 and NLA_RS08500 and NLA_RS00555 and NLA_RS09705 and NLA_RS05995 and NLA_RS06190 and NLA_RS00500 and NLA_RS00585 and NLA_RS00480 and NLA_RS00520 and NLA_RS00545 and NLA_RS00485 and NLA_RS09175 and NLA_RS00455 and NLA_RS07230 and NLA_RS09605 and NLA_RS05095 and NLA_RS00370 and NLA_RS00565 and NLA_RS03155 and NLA_RS01995 and NLA_RS01420 and NLA_RS00380 and NLA_RS06005 and NLA_RS01170 and NLA_RS00270

170. 2-Acetolactate methylmutase (rxn02187_c0), EC 5.4.99.3
   ALCTT ⇌ 2-Oxo-3-hydroxyisovalerate  (cytosol)
   Genes: NLA_RS03780

171. 3-Oxooctodecanoyl-ACP:malonyl-[acyl-carrier-protein] C-acyltransferase (decarboxylating) (rxn05460_c0), EC 2.3.1.0
   hexadecanoyl-acp + Malonyl-acyl-carrierprotein- → CO2 + ACP + 3-Oxooctodecanoyl-ACP  (cytosol)
   Genes: NLA_RS00995 and NLA_RS09640

172. 3-Hydroxyoctodecanoyl-ACP:NADP+ oxidoreductase (rxn05461_c0), EC 1.1.1.0
   NADPH + H+ + 3-Oxooctodecanoyl-ACP ⇌ NADP + 3-Hydroxyoctodecanoyl-ACP  (cytosol)
   Genes: NLA_RS09670

173. rxn04132 (rxn04132_c0)
   H2O + 5-Hydroxyisourate → CO2 + H+ + (R)-Allantoin  (cytosol)

174. FACOAL140(ISO) (rxn05247_c0), EC 6.2.1.3
   ATP + CoA + fa1 → PPi + AMP + fa1coa  (cytosol)
   Genes: NLA_RS05760 and NLA_RS03875

175. Nitrous-oxide:(acceptor) oxidoreductase (NO-forming) (rxn11932_c0), EC 1.7.99.7
   Quinol + 2 NO ⇌ H2O + Chinone + Nitrous oxide  (cytosol)
   Genes: NLA_RS03450

176. Nitrogen:(NAD) oxidoreductase (N2O-forming) (rxn11937_c0), EC 1.7.99.6
   NADH + H+ + Nitrous oxide → H2O + NAD + N2  (cytosol)
   Genes: NLA_RS08570

177. 4-methyl-trans-pent-2-enoyl-ACP:NAD+ oxidoreductase (A-specific) (rxn05445_c0), EC 1.3.1.0
   NADH + H+ + 4-methyl-trans-pent-2-enoyl-ACP → NAD + 4-methyl-pentanoyl-ACP  (cytosol)
   Genes: NLA_RS02075

178. 4-methyl-pentanoyl-ACP:malonyl-[acyl-carrier-protein] C-acyltransferase (decarboxylating) (rxn05413_c0), EC 2.3.1.0
   Malonyl-acyl-carrierprotein- + 4-methyl-pentanoyl-ACP → CO2 + ACP + 6-methyl-3-oxo-heptanoyl-ACP  (cytosol)
   Genes: NLA_RS09640 and NLA_RS00995

179. 6-methyl-3-oxo-heptanoyl-ACP:NADP+ oxidoreductase (rxn05414_c0), EC 1.1.1.0
   NADPH + H+ + 6-methyl-3-oxo-heptanoyl-ACP ⇌ NADP + 6-methyl-3-hydroxy-heptanoyl-ACP  (cytosol)
   Genes: NLA_RS09670

180. 12-methyl-trans-tridec-2-enoyl-ACP:NAD+ oxidoreductase (A-specific) (rxn05449_c0), EC 1.3.1.0
   NADH + H+ + 12-methyl-trans-tridec-2-enoyl-ACP → NAD + 12-methyl-tridecanoyl-ACP  (cytosol)
   Genes: NLA_RS02075

181. 12-methyl-tridecanoyl-ACP:malonyl-[acyl-carrier-protein] C-acyltransferase (decarboxylating) (rxn05429_c0), EC 2.3.1.0
   Malonyl-acyl-carrierprotein- + 12-methyl-tridecanoyl-ACP → CO2 + ACP + 14-methyl-3-oxo-pentadecanoyl-ACP  (cytosol)
   Genes: NLA_RS09640 and NLA_RS00995

182. 14-methyl-3-oxo-pentadecanoyl-ACP:NADP+ oxidoreductase (rxn05430_c0), EC 1.1.1.0
   NADPH + H+ + 14-methyl-3-oxo-pentadecanoyl-ACP ⇌ NADP + 14-methyl-3-hydroxy-pentadecanoyl-ACP  (cytosol)
   Genes: NLA_RS09670

183. glycerol-3-phosphate: acyl-coa acyltransferase (16:0) (rxn10202_c0), EC 2.3.1.15
   H+ + Glycerol-3-phosphate + Palmitoyl-CoA → CoA + 1-hexadecanoyl-sn-glycerol 3-phosphate  (cytosol)
   Genes: NLA_RS09615 and NLA_RS04930

184. palmitoyl-1-acylglycerol-3-phosphate O-acyltransferase (rxn10211_c0), EC 2.3.1.51
   Palmitoyl-CoA + 1-hexadecanoyl-sn-glycerol 3-phosphate → CoA + 1,2-dihexadecanoyl-sn-glycerol 3-phosphate  (cytosol)
   Genes: NLA_RS01810 and NLA_RS05865

185. FACOAL170(ISO) (rxn05252_c0), EC 6.2.1.3
   ATP + CoA + fa11 → PPi + AMP + fa11coa  (cytosol)
   Genes: NLA_RS05760 and NLA_RS03875

186. D-glucose-6-phosphate aldose-ketose-isomerase (rxn00558_c0), EC 5.3.1.9
   D-glucose-6-phosphate ⇌ D-fructose-6-phosphate  (cytosol)
   Genes: NLA_RS02060 and NLA_RS02065 and NLA_RS04860

187. FACOAL150(ISO) (rxn05249_c0), EC 6.2.1.3
   ATP + CoA + fa3 → PPi + AMP + fa3coa  (cytosol)
   Genes: NLA_RS05760 and NLA_RS03875

188. Dihydrolipoamide:NAD+ oxidoreductase (rxn01241_c0), EC 1.8.1.4
   NAD + Dihydrolipoamide ⇌ NADH + H+ + Lipoamide  (cytosol)
   Genes: NLA_RS06860 or NLA_RS06815 or NLA_RS06125

189. 8-methyl-trans-non-2-enoyl-ACP:NAD+ oxidoreductase (A-specific) (rxn05447_c0), EC 1.3.1.0
   NADH + H+ + 8-methyl-trans-non-2-enoyl-ACP → NAD + 8-methyl-nonanoyl-ACP  (cytosol)
   Genes: NLA_RS02075

190. 8-methyl-nonanoyl-ACP:malonyl-[acyl-carrier-protein] C-acyltransferase (decarboxylating) (rxn05421_c0), EC 2.3.1.0
   Malonyl-acyl-carrierprotein- + 8-methyl-nonanoyl-ACP → CO2 + ACP + 10-methyl-3-oxo-undecanoyl-ACP  (cytosol)
   Genes: NLA_RS09640 and NLA_RS00995

191. 10-methyl-3-oxo-undecanoyl-ACP:NADP+ oxidoreductase (rxn05422_c0), EC 1.1.1.0
   NADPH + H+ + 10-methyl-3-oxo-undecanoyl-ACP ⇌ NADP + 10-methyl-3-hydroxy-undecanoyl-ACP  (cytosol)
   Genes: NLA_RS09670

192. rxn04133 (rxn04133_c0)
   H2O + 5-Hydroxyisourate → CO2 + H+ + Allantoin  (cytosol)

193. protein-dithiol:NADP+ oxidoreductase (rxn06526_c0), EC 1.8.1.8
   NADP + Protein dithiol ⇌ NADPH + H+ + Protein disulfide  (cytosol)
   Genes: NLA_RS04035

194. trans-Octodec-2-enoyl-ACP:NAD+ oxidoreductase (A-specific) (rxn05464_c0), EC 1.3.1.0
   NADH + H+ + trans-Octodec-2-enoyl-ACP → NAD + Octodecanoyl-ACP  (cytosol)
   Genes: NLA_RS02075

195. 2-Methylpropanoyl-CoA:oxygen 2,3-oxidoreductase (rxn01923_c0), EC 1.3.99.2
   O2 + 2 Isobutyryl-CoA → 2 H2O + 2 Methacrylyl-CoA  (cytosol)
   Genes: NLA_RS06435

196. 2-octaprenyl-6-methoxyphenol hydroxylase (rxn12224_c0)
   O2 + 2-Octaprenyl-6-methoxyphenol → H2O + 2-Octaprenyl-6-methoxy-1,4-benzoquinone  (cytosol)

197. menaquinone biosynthesis protein-related (rxn04675_c0), EC 2.5.1.64, 4.1.1.71, 4.1.3.-
   2-Oxoglutarate + H+ + Isochorismate → CO2 + Pyruvate + SHCHC  (cytosol)

198. 2-Acetolactate pyruvate-lyase (carboxylating) (rxn02185_c0), EC 2.2.1.6
   TPP + ALCTT ⇌ Pyruvate + 2-Hydroxyethyl-ThPP  (cytosol)
   Genes: NLA_RS03765 and NLA_RS03770

199. (S)-2-Aceto-2-hydroxybutanoate pyruvate-lyase (carboxylating) (rxn03194_c0), EC 2.2.1.6
   2-Oxobutyrate + 2-Hydroxyethyl-ThPP ⇌ TPP + 2-Aceto-2-hydroxybutanoate  (cytosol)
   Genes: NLA_RS03765 and NLA_RS03770

200. Adenosine 3',5'-bisphosphate 3'-phosphohydrolase (rxn00137_c0), EC 3.1.3.7
   H2O + Adenosine 3-5-bisphosphate → Phosphate + AMP  (cytosol)

201. peptide-methionine:thioredoxin-disulfide S-oxidoreductase (rxn07438_c0), EC 1.8.4.12
   H2O + trdox + Peptide-L-methionine ⇌ trdrd + Peptide-L-methionine (R)-S-oxide  (cytosol)
   Genes: NLA_RS00090

202. hydrogen peroxide reductase (thioredoxin) (rxn09296_c0), EC 1.11.1.-
   H2O2 + trdrd → 2 H2O + trdox  (cytosol)
   Genes: NLA_RS06280